# Sulfur cycle - Bacillus sp. PGP15
KEGG pathway bapp01320
Organism: Bacillus sp. PGP15 (Prokaryotes > Bacteria > Bacilli > Bacillus)
Genes are placed on KEGG's reference pathway by orthology. The organism may not use every step.
Only part of this genome's gene assignments is listed here.
Class: Pathway map

## Reactions
* Sulfate => Adenylyl sulfate. ATP + Sulfate <=> Diphosphate + Adenylyl sulfate (R00529, EC 2.7.7.4). Catalysed by sulfate adenylyltransferase: sat (MU858_07135).
* Adenylyl sulfate => 3'-Phosphoadenylyl sulfate. ATP + Adenylyl sulfate <=> ADP + 3'-Phosphoadenylyl sulfate (R00509, EC 2.7.1.25). Catalysed by adenylylsulfate kinase: cysC (MU858_07140).
* Hydrogen sulfide => L-Cysteine. O-Acetyl-L-serine + Hydrogen sulfide <=> L-Cysteine + Acetate (R00897, EC 2.5.1.47). Catalysed by cysteine synthase: cysK (MU858_00385), cysK (MU858_08880).

## Modules complete in this genome
* Cysteine biosynthesis, serine => cysteine (M00021)
